AGORA2 Streptococcus anginosus CCUG 39159: Aminosugar metabolism
Organism: Streptococcus anginosus CCUG 39159
16 reactions and 20 genes.

- UDP-glucosamine <=> UDP-galactosamine in the cytosol. UDPglucosamine 4-epimerase, encoded by WP_003037295.1 or HMPREF1043_RS08225.
- N-Acetyl-D-glucosamine 1-phosphate + H+ + UTP => Diphosphate + UDP-N-acetyl-alpha-D-glucosamine(2-) in the cytosol. UDP-N-Acetylglucosamine Diphosphorylase (EC 2.7.7.23), encoded by 1095729.3.379_5_4.peg.
- UDP-N-acetyl-alpha-D-glucosamine(2-) <=> UDP-N-acetyl-D-mannosamine in the cytosol. UDP-N-acetylglucosamine 2-epimerase (EC 5.1.3.14), no gene assigned.
- UDP-N-acetyl-D-mannosamine + Undecaprenyl diphospho N-acetyl-glucosamine <=> N-Acetyl-beta-D-mannosaminyl-1,4-N-acetyl-D- glucosaminyldiphosphoundecaprenol + H+ + UDP in the cytosol. beta-1,4-N-acetylmannosaminyltransferase (EC 2.4.1.187), no gene assigned.
- UDP-N-acetyl-alpha-D-glucosamine(2-) <=> UDP-N-acetyl-D-galactosamine(2-) in the cytosol. UDP-N-Acetylglucosamine 4-Epimerase (EC 5.1.3.7), encoded by WP_003037295.1 or HMPREF1043_RS08225.
- Phosphoenolpyruvate + UDP-N-acetyl-alpha-D-glucosamine(2-) <=> phosphate + UDP-N-acetyl-3-O-(1-carboxyvinyl)-D-glucosamine in the cytosol. UDP-N-acetylglucosamine 1-carboxyvinyltransferase (EC 2.5.1.7), encoded by WP_003034537.1 or HMPREF1043_RS08325 or HMPREF1043_RS02245 or WP_003037494.1.
- N-acetyl-D-mannosamine 6-phosphate(2-) + H2O + Phosphoenolpyruvate => N-Acetylneuraminate 9-phosphate + phosphate in the cytosol. N-Acetylneuraminate 9-Phosphate Pyruvate-Lyase (Pyruvate-Phosphorylating) (EC 2.5.1.57), encoded by WP_003034546.1.
- N-acetyl-D-mannosamine + H2O + Phosphoenolpyruvate => N-acetylneuraminate + phosphate in the cytosol. N-acetylneuraminate synthase (EC 2.5.1.56, 4.1.3.19), encoded by WP_003034546.1.
- N-acetylneuraminate => N-acetyl-D-mannosamine + Pyruvate in the cytosol. N-Acetylneuraminate lyase (EC 4.1.3.3), encoded by (HMPREF1043_RS07605 or WP_003036904.1) or (WP_003036904.1 or HMPREF1043_RS07605).
- N-acetyl-D-mannosamine + ATP => N-acetyl-D-mannosamine 6-phosphate(2-) + ADP + H+ in the cytosol. N-Acetyl-D-Mannosamine Kinase (EC 2.7.1.60), encoded by HMPREF1043_RS07600.
- N-acetyl-D-mannosamine 6-phosphate(2-) <=> N-acetyl-D-glucosamine 6-phosphate(2-) in the cytosol. N-acetylmannosamine 6-phosphate epimerase (EC 5.1.3.9), encoded by HMPREF1043_RS07635 or WP_003036969.1.
- N-acetyl-D-glucosamine 6-phosphate(2-) + H2O => Acetate + D-Glucosamine 6-phosphate in the cytosol. N-Acetylglucosamine-6-Phosphate Deacetylase (EC 3.5.1.25), encoded by HMPREF1043_RS01190 or WP_003033819.1.
- D-Glucosamine 6-phosphate + H2O => D-Fructose 6-phosphate + Ammonium in the cytosol. Glucosamine-6-Phosphate Deaminase (EC 3.5.99.6), encoded by WP_003037361.1 or HMPREF1043_RS08675.
- D-Fructose 6-phosphate + L-glutamine => D-Glucosamine 6-phosphate + L-glutamate in the cytosol. Glutamine-Fructose-6-Phosphate Transaminase (EC 2.6.1.16), encoded by 1095729.3.817.peg.
- N-acetylneuraminate + CTP => CMP-N-acetyl-beta-neuraminate(2-) + Diphosphate in the cytosol. CMP Sialic Acid Synthase (EC 2.7.7.43), encoded by HMPREF1043_RS11315.
- Acetyl-CoA + N-acetylneuraminate <=> N-Acetyl-4-O-acetylneuraminate + CoA in the cytosol. Acetyl-CoA:N-acetylneuraminate 4-O-acetyltransferase, encoded by WP_003034555.1.

Genes: WP_003034546.1, HMPREF1043_RS07605, WP_003036904.1, HMPREF1043_RS01190, WP_003033819.1, HMPREF1043_RS07635, WP_003036969.1, HMPREF1043_RS07600, HMPREF1043_RS11315, WP_003037295.1, HMPREF1043_RS08225, WP_003037361.1, HMPREF1043_RS08675, 1095729.3.817.peg, WP_003034555.1, WP_003034537.1, HMPREF1043_RS08325, HMPREF1043_RS02245, WP_003037494.1, 1095729.3.379_5_4.peg